A KEGG organism pathway
Organism: Psychrobacter sp. KH172YL61 (Prokaryotes > Bacteria > other Gammaproteobacteria > Psychrobacter)
Genes are placed on KEGG's reference pathway by orthology. The organism may not use every step.

## Reaction sequence 1 (genes listed for only part of it)
(1) L-Aspartate => 4-Phospho-L-aspartate. ATP + L-Aspartate <=> ADP + 4-Phospho-L-aspartate (R00480, EC 2.7.2.4). Catalysed by aspartate kinase: lysC (PKHYL_27430).
(2) 4-Phospho-L-aspartate => L-Aspartate 4-semialdehyde. Reaction R02291. No gene is listed for this step.
(3) L-Aspartate 4-semialdehyde => (2S,4S)-4-Hydroxy-2,3,4,5-tetrahydrodipicolinate. L-Aspartate 4-semialdehyde + Pyruvate <=> (2S,4S)-4-Hydroxy-2,3,4,5-tetrahydrodipicolinate + H2O (R10147, EC 4.3.3.7). Catalysed by 4-hydroxy-tetrahydrodipicolinate synthase: dapA (PKHYL_02470).
(4) (2S,4S)-4-Hydroxy-2,3,4,5-tetrahydrodipicolinate => 2,3,4,5-Tetrahydrodipicolinate. 2,3,4,5-Tetrahydrodipicolinate + NAD+ + H2O <=> (2S,4S)-4-Hydroxy-2,3,4,5-tetrahydrodipicolinate + NADH + H+ (R04198, EC 1.17.1.8). Catalysed by 4-hydroxy-tetrahydrodipicolinate reductase: PKHYL_00540, PKHYL_00550. Alternatively: 2,3,4,5-Tetrahydrodipicolinate + NADP+ + H2O <=> (2S,4S)-4-Hydroxy-2,3,4,5-tetrahydrodipicolinate + NADPH + H+ (R04199, EC 1.17.1.8). Catalysed by 4-hydroxy-tetrahydrodipicolinate reductase: PKHYL_00540, PKHYL_00550.
(5) 2,3,4,5-Tetrahydrodipicolinate => N-Succinyl-2-L-amino-6-oxoheptanedioate. Succinyl-CoA + 2,3,4,5-Tetrahydrodipicolinate + H2O <=> CoA + N-Succinyl-2-L-amino-6-oxoheptanedioate (R04365, EC 2.3.1.117). Catalysed by 2,3,4,5-tetrahydropyridine-2,6-dicarboxylate N-succinyltransferase: dapD (PKHYL_12870).
(6) N-Succinyl-2-L-amino-6-oxoheptanedioate <=> N-Succinyl-LL-2,6-diaminoheptanedioate. N-Succinyl-LL-2,6-diaminoheptanedioate + 2-Oxoglutarate <=> N-Succinyl-2-L-amino-6-oxoheptanedioate + L-Glutamate (R04475, EC 2.6.1.17). Catalysed by acetylornithine/N-succinyldiaminopimelate aminotransferase: argD (PKHYL_19260); N-succinyldiaminopimelate aminotransferase: PKHYL_07040.
(7) N-Succinyl-LL-2,6-diaminoheptanedioate => LL-2,6-Diaminoheptanedioate. N-Succinyl-LL-2,6-diaminoheptanedioate + H2O <=> Succinate + LL-2,6-Diaminoheptanedioate (R02734, EC 3.5.1.18). Catalysed by succinyl-diaminopimelate desuccinylase: PKHYL_31440.
(8) LL-2,6-Diaminoheptanedioate <=> meso-2,6-Diaminoheptanedioate (R02735, EC 5.1.1.7). Catalysed by diaminopimelate epimerase: dapF (PKHYL_03600).
(9) meso-2,6-Diaminoheptanedioate => L-Lysine. meso-2,6-Diaminoheptanedioate <=> L-Lysine + CO2 (R00451, EC 4.1.1.20). Catalysed by diaminopimelate decarboxylase: lysA (PKHYL_03590).

## Further reactions
meso-2,6-Diaminoheptanedioate => UDP-N-acetylmuramoyl-L-alanyl-gamma-D-glutamyl-meso-2,6-diaminopimelate. ATP + UDP-N-acetylmuramoyl-L-alanyl-D-glutamate + meso-2,6-Diaminoheptanedioate <=> ADP + Orthophosphate + UDP-N-acetylmuramoyl-L-alanyl-gamma-D-glutamyl-meso-2,6-diaminopimelate (R02788, EC 6.3.2.13). Catalysed by UDP-N-acetylmuramoyl-L-alanyl-D-glutamate--2,6-diaminopimelate ligase: murE (PKHYL_39190).
UDP-N-acetylmuramoyl-L-alanyl-gamma-D-glutamyl-meso-2,6-diaminopimelate => UDP-N-acetylmuramoyl-L-alanyl-D-glutamyl-6-carboxy-L-lysyl-D-alanyl-D-alanine. ATP + UDP-N-acetylmuramoyl-L-alanyl-gamma-D-glutamyl-meso-2,6-diaminopimelate + D-Alanyl-D-alanine <=> ADP + Orthophosphate + UDP-N-acetylmuramoyl-L-alanyl-D-glutamyl-6-carboxy-L-lysyl-D-alanyl-D-alanine (R04617, EC 6.3.2.10). Catalysed by UDP-N-acetylmuramoyl-tripeptide--D-alanyl-D-alanine ligase: PKHYL_39170.
L-Homoserine <=> L-Aspartate 4-semialdehyde. L-Homoserine + NAD+ <=> L-Aspartate 4-semialdehyde + NADH + H+ (R01773, EC 1.1.1.3). Catalysed by homoserine dehydrogenase: hom (PKHYL_04490).
L-Homoserine <=> L-Aspartate 4-semialdehyde. L-Homoserine + NADP+ <=> L-Aspartate 4-semialdehyde + NADPH + H+ (R01775, EC 1.1.1.3). Catalysed by homoserine dehydrogenase: hom.

This pathway is Lysine biosynthesis - Psychrobacter sp. KH172YL61.
KEGG pathway pky00300
Class: Metabolism > Amino acid metabolism
